EMBL GEMs Moraxella catarrhalis BBH18: genome-scale metabolic model of Moraxella catarrhalis BBH18
Built automatically with CarveMe from the RefSeq genome (Machado et al. 2018, PMID 30192979).

The model has 1267 reactions, 962 metabolites and 524 genes. Metabolites by compartment: cytosol 691, periplasm 161, extracellular space 110.
The model file names no subsystems; reactions are grouped by the subsystem or pathway that their identifiers have in BiGG, VMH, KEGG or MetaCyc, so a group may be only a fragment of its pathway.

Subsystems (reactions, genes):
- Cofactor and Prosthetic Group Biosynthesis: 138, 109
- Cell Envelope Biosynthesis: 116, 28
- Exchange and demand reactions: 114, 0
- Glycerophospholipid metabolism: 110, 10
- Transport, Inner Membrane: 100, 33
- Transport, Outer Membrane Porin: 58, 2
- Membrane Lipid Metabolism: 53, 15
- Nucleotide Salvage Pathway: 50, 29
- Transport: 42, 34
- Transport, extracellular: 29, 11
- Inorganic Ion Transport and Metabolism: 28, 20
- Oxidative Phosphorylation: 25, 44
- Murein Recycling: 24, 15
- Arginine and proline metabolism: 23, 18
- Lipopolysaccharide Biosynthesis / Recycling: 23, 14
- Alternate Carbon Metabolism: 22, 14
- Purine and Pyrimidine Biosynthesis: 21, 18
- Tyrosine, Tryptophan, and Phenylalanine Metabolism: 20, 17
- Valine, leucine, and isoleucine metabolism: 15, 12
- Glycolysis / Gluconeogenesis: 15, 18
- Histidine metabolism: 14, 13
- Lysine metabolism: 12, 3
- Citric Acid Cycle: 11, 14
- Cysteine Metabolism: 11, 14
- Threonine and Lysine Metabolism: 11, 10
- Reactions with no subsystem: 11, 5
- PHAs Metabolism: 10, 1
- Methionine Metabolism: 10, 9
- Transport, Outer Membrane: 8, 1
- Folate Metabolism: 8, 8
- Murein Biosynthesis: 8, 5
- Alanine and Aspartate Metabolism: 7, 6
- Glycine and Serine Metabolism: 7, 7
- Tyrosine metabolism: 6, 2
- Amino acids and related molecules: 6, 3
- Pentose phosphate pathway: 6, 4
- 4 hydroxyphenylacetate catabolism: 5, 1
- Glutamate metabolism: 5, 4
- Anaplerotic Reactions: 5, 6
- Pyruvate metabolism: 4, 4
- Aromatic Compound degradation: 4, 0
- Vitamins and Cofactor Biosynthesis: 4, 2
- NAD Metabolism: 4, 2
- Butanoate metabolism: 3, 3
- Amino Acid Metabolism: 3, 2
- Nitrogen metabolism: 3, 4
- Methylglyoxal Metabolism: 3, 2
- Glycine, serine, alanine, and threonine metabolism: 3, 2
- Nucleotide Metabolism: 2, 1
- Nucleotides: 2, 2
- TCA cycle: 2, 3
- Sulfur metabolism: 2, 3
- Fatty Acid Metabolism: 2, 1
- Riboflavin metabolism: 2, 2
- Galactose metabolism: 2, 0
- Oxidoreduction of electron transfer metabolites: 2, 14
- Biomass and maintenance functions: 2, 3
- Gluconeogenesis: 2, 3
- Respiration: 2, 2
- Aminosugars metabolism: 1, 0
- Carbohydrate Metabolism: 1, 0
- Fatty Acid Degradation: 1, 1
- Coenzymes and prosthetic groups: 1, 0
- IMP Biosynthesis: 1, 2
- Redox Metabolism: 1, 1
- Urea cycle/amino group metabolism: 1, 1
- Pyrimidine metabolism: 1, 1
- Phosphate and sulfur: 1, 0
- Membrane bioenergetics: 1, 1
- Carbohydrates and related molecules: 1, 0
- Energy Metabolism: 1, 0
- Fructose and mannose metabolism: 1, 1
- Polyprenyl Metabolism: 1, 1
- Inositol phosphate metabolism: 1, 0
- Other: 1, 0
- Nitrite metabolism: 1, 1
- Central Metabolism: 1, 2
- Folate biosynthesis: 1, 1
- Vitamin B6 metabolism: 1, 1
- Pyridoxine Metabolism: 1, 1
- Glycine, serine and threonine metabolism: 1, 1
- Alanine, aspartate and glutamate metabolism: 1, 0
- Cofactor and Prosthetic Group Metabolism: 1, 2
- Thiamine metabolism: 1, 0
- Tryptophan metabolism: 1, 2
- Aromatic Compounds Degradation, Toluene Pathway: 1, 0

Biomass reaction Biomass reaction: 0.000215957 10-Formyltetrahydrofolate + 0.497466 L-Alanine + 0.000215957 S-Adenosyl-L-methionine + 0.286451 L-Arginine + 0.233442 L-Asparagine + 0.233442 L-Aspartate + 52.4155 ATP + 0.00504062 Calcium + 0.00504062 Chloride + 0.000557809 Coenzyme A + 9.68419e-05 Co2+ + 0.129292 CTP + 0.000686609 Cu2+ + 0.0886878 L-Cysteine + 0.0253397 DATP + 0.0261638 DCTP + 0.0261638 DGTP + 0.0253397 DTTP + 0.000215957 Flavin adenine dinucleotide oxidized + 0.00650293 Fe2+ + 0.00756142 Fe3+ + 0.254849 L-Glutamine + 0.254849 L-Glutamate + 0.59329 Glycine + 0.208303 GTP + 47.0666 H2O + 0.0917461 L-Histidine + 0.281354 L-Isoleucine + 0.189029 Potassium + 0.436303 L-Leucine + 0.332324 L-Lysine + 0.148832 L-Methionine + 0.00840103 Magnesium + 0.000215957 5,10-Methylenetetrahydrofolate + 0.000669178 Mn2+ + 9.68419e-05 Menaquinol 8 + 0.00177318 Nicotinamide adenine dinucleotide + 0.000432883 Nicotinamide adenine dinucleotide phosphate + 0.179414 L-Phenylalanine + 0.214074 L-Proline + 0.000215957 Pyridoxal 5'-phosphate + 0.000215957 Riboflavin + 0.208977 L-Serine + 0.004201 Sulfate + 0.000215957 5,6,7,8-Tetrahydrofolate + 0.000215957 Thiamine diphosphate + 0.245675 L-Threonine + 0.0550478 L-Tryptophan + 0.133541 L-Tyrosine + 0.0968419 Undecaprenyl-diphospho-N-acetylmuramoyl-(N-acetylglucosamine)-L-ala-D-glu-meso-2,6-diaminopimeloyl-D-ala-D-ala + 0.139553 UTP + 0.409798 L-Valine + 0.000330231 Zinc => 52.2462 ADP + 52.2462 H+ + 52.242 Phosphate + 0.749462 Diphosphate